One subsystem of output_orthofinder_from_HS (PaulineGHG/aucomana), a genome-scale metabolic model of an organism or community that the file does not name: 5 reactions and 7 genes.

1. 3-dehydroquinate dehydratase, type I
   3-dehydroquinate <-> 3-dehydroshikimate + H2O  (cytosol)
   Genes: EC042_1860

2. putative shikimate 5-dehydrogenase
   H+ + 3-dehydroshikimate + NADPH -> shikimate + NADP+  (cytosol)
   Genes: (EC042_3558) or (EC042_1859)

3. shikimate kinase
   shikimate + ATP -> H+ + shikimate 3-phosphate + ADP  (cytosol)
   Genes: (EC042_3651) or (EC042_0421)

4. 3-phosphoshikimate 1-carboxyvinyltransferase
   shikimate 3-phosphate + phosphoenolpyruvate <-> 5-enolpyruvoyl-shikimate 3-phosphate + phosphate  (cytosol)
   Genes: EC042_0998

5. chorismate synthase
   5-enolpyruvoyl-shikimate 3-phosphate -> chorismate + phosphate  (cytosol)
   Genes: EC042_2570

Genes: EC042_0998, EC042_1860, EC042_2570, EC042_3558, EC042_1859, EC042_3651, EC042_0421

Subsystem: chorismate biosynthesis from 3-dehydroquinate